One subsystem of AGORA2 Lactobacillus parabuchneri DSM 5707 NBRC 107865, a genome-scale metabolic model of Lactobacillus parabuchneri DSM 5707 NBRC 107865, version 2.01: 17 reactions and 9 genes.
Reactions are grouped by the subsystem they have in other AGORA2 strains.

1. 1,4-beta-D-Glucan glucohydrolase, EC 3.2.1.21
   cellobiose + H2O → 2 D-glucose  (cytoplasm)
   Genes: FC51_RS03300

2. beta-glucosidase (methyl-alpha-D-glucoside), EC 3.2.1.21
   H2O + alpha-Methyl-D-glucoside ⇌ D-glucose + methanol  (cytoplasm)
   Genes: FC51_RS03300

3. beta-glucosidase, EC 3.2.1.21
   H2O + beta-Methylglucoside ⇌ D-glucose + methanol  (cytoplasm)
   Genes: FC51_RS03300

4. Maltose phosphorylase, EC 2.4.1.8
   Maltose + phosphate ⇌ beta D-Glucose 1-phosphate + D-glucose  (cytoplasm)
   Genes: (FC51_RS05485 or FC51_RS02835) and (FC51_RS02835 or FC51_RS05485)

5. alpha,alpha-Trehalose:orthophosphate beta-D-glucosyltransferase, EC 2.4.1.64
   phosphate + Trehalose ⇌ beta D-Glucose 1-phosphate + D-glucose  (cytoplasm)
   Genes: (FC51_RS02835 or FC51_RS05485) and (FC51_RS05485 or FC51_RS02835)

6. Maltodextrin glucosidase (dextrin), EC 3.2.1.20
   Dextrin + 5 H2O → 6 D-glucose  (cytoplasm)
   Genes: FC51_RS04220

7. beta-fructofuranosidase, EC 3.2.1.26
   H2O + Sucrose 6-phosphate → D-Fructose + D-Glucose 6-phosphate  (cytoplasm)

8. trehalose 6-phosphate:phosphate b-D-glucosyltransferase, EC 2.4.1.216
   phosphate + alpha,alpha-Trehalose 6-phosphate ⇌ D-Glucose 1-phosphate + D-Glucose 6-phosphate  (cytoplasm)
   Genes: FC51_RS02400

9. Isomaltose 6-alpha-D-glucanohydrolase, EC 3.2.1.10
   H2O + Isomaltose, Brachiose → 2 D-glucose  (cytoplasm)
   Genes: FC51_RS04220

10. maltose-6-phosphate hydrolase, EC 3.2.1.122
   H2O + Maltose 6-phosphate → D-Glucose 6-phosphate + D-glucose  (cytoplasm)

11. Maltodextrin glucosidase (maltoheptaose), EC 3.2.1.1
   H2O + maltoheptaose → D-glucose + Maltohexaose  (cytoplasm)
   Genes: FC51_RS04220

12. Maltodextrin glucosidase (maltohexaose), EC 3.2.1.1
   H2O + Maltohexaose → D-glucose + maltopentaose  (cytoplasm)
   Genes: FC51_RS04220

13. Maltodextrin glucosidase (maltopentaose), EC 3.2.1.1
   H2O + maltopentaose → D-glucose + Maltotetraose  (cytoplasm)
   Genes: FC51_RS04220

14. Maltodextrin glucosidase (maltotetraose), EC 3.2.1.1
   H2O + Maltotetraose → D-glucose + maltotriose  (cytoplasm)
   Genes: FC51_RS04220

15. Maltodextrin Glucosidase (Maltotriose), EC 3.2.1.20
   H2O + maltotriose → D-glucose + Maltose  (cytoplasm)
   Genes: FC51_RS04220

16. Alpha-Glucosidase, EC 3.2.1.20
   H2O + Maltose → 2 D-glucose  (cytoplasm)
   Genes: FC51_RS04220 or FC51_RS04105 or FC51_RS03610

17. maltose O-acetyltransferase, EC 2.3.1.79
   Acetyl-CoA + Maltose ⇌ Acetyl-maltose + CoA  (cytoplasm)
   Genes: FC51_RS00125 or FC51_RS10200

Genes: FC51_RS03300, FC51_RS04220, FC51_RS04105, FC51_RS03610, FC51_RS00125, FC51_RS10200, FC51_RS05485, FC51_RS02835, FC51_RS02400

Subsystem: Starch and sucrose metabolism